ROS detoxification in Bacillus cereus AH676
Subsystem of AGORA2 Bacillus cereus AH676, a genome-scale metabolic model of Bacillus cereus AH676, version 2.01. It holds 3 reactions and 22 genes.

1. Superoxide Dismutase (SPODM), EC 1.15.1.1
   2 H+ + 2 superoxide -> Hydrogen peroxide + O2  (cytosol)
   Genes: (BCERE0027_RS19525 or BCERE0027_RS25605) or BCERE0027_RS07135 or BCERE0027_RS23205

2. hydrogen peroxide reductase (thioredoxin) (THIORDXi), EC 1.11.1.7
   Hydrogen peroxide + Reduced thioredoxin -> 2 H2O + Oxidized thioredoxin  (cytosol)
   Genes: WP_000448614.1 or BCERE0027_RS22040 or BCERE0027_RS10190 or BCERE0027_RS03785 or BCERE0027_RS06715 or BCERE0027_RS28260 or BCERE0027_RS23855 or WP_000841306.1 or WP_001053292.1 or WP_000634907.1 or BCERE0027_RS10735

3. Hydrogen-Peroxide:Hydrogen-Peroxide Oxidoreductase Ec:1.11.1.6 (r0010)
   2 Hydrogen peroxide -> 2 H2O + O2  (cytosol)
   Genes: (BCERE0027_RS22580 or BCERE0027_RS13945 or BCERE0027_RS04200 or WP_001003610.1 or BCERE0027_RS05600 or WP_001069176.1 or BCERE0027_RS22575) or (BCERE0027_RS05600 or WP_001069176.1 or BCERE0027_RS22575 or WP_001003610.1 or BCERE0027_RS22580 or BCERE0027_RS13945 or BCERE0027_RS04200)